A KEGG organism pathway
Organism: Stenella coeruleoalba (striped dolphin)
Genes are placed on KEGG's reference pathway by orthology. The organism may not use every step.
Only part of this genome's gene assignments is listed here.

## Reaction sequence 1 (genes listed for only part of it)
1) beta-D-Glucose 6-phosphate <=> D-Glucono-1,5-lactone 6-phosphate. Reaction R02736 or R10907.
2) D-Glucono-1,5-lactone 6-phosphate <=> 6-Phospho-D-gluconate. Reaction R02035.
3) 6-Phospho-D-gluconate <=> D-Ribulose 5-phosphate. 6-Phospho-D-gluconate + NADP+ <=> D-Ribulose 5-phosphate + CO2 + NADPH + H+ (R01528, EC 1.1.1.44). Catalysed by 6-phosphogluconate dehydrogenase: PGD (307192415). Alternatively: 6-Phospho-D-gluconate + NAD+ <=> D-Ribulose 5-phosphate + CO2 + NADH + H+ (R10221, EC 1.1.1.343). Catalysed by 6-phosphogluconate dehydrogenase: PGD.

## Further reactions
Acetyl-CoA <=> Malonyl-CoA. ATP + Acetyl-CoA + HCO3- <=> ADP + Orthophosphate + Malonyl-CoA (R00742, EC 6.4.1.2). Catalysed by acetyl-CoA carboxylase / biotin carboxylase 2: ACACB (307196873).
3-Hydroxypropionyl-CoA <=> Propenoyl-CoA. 3-Hydroxypropionyl-CoA <=> Propenoyl-CoA + H2O (R03045, EC 4.2.1.17). Catalysed by enoyl-CoA hydratase: ECHS1 (307174967); enoyl-CoA hydratase / 3-hydroxyacyl-CoA dehydrogenase / 3,2-trans-enoyl-CoA isomerase: EHHADH (307186570); enoyl-CoA hydratase / long-chain 3-hydroxyacyl-CoA dehydrogenase: HADHA (307195789).
Propanoyl-CoA <=> (S)-Methylmalonyl-CoA. ATP + Propanoyl-CoA + HCO3- <=> ADP + Orthophosphate + (S)-Methylmalonyl-CoA (R01859, EC 6.4.1.3). Catalysed by propionyl-CoA carboxylase alpha subunit: PCCA (307176931); propionyl-CoA carboxylase beta subunit: PCCB (307186732).
(R)-Methylmalonyl-CoA <=> Succinyl-CoA (R00833, EC 5.4.99.2). Catalysed by methylmalonyl-CoA mutase: MMUT (307193562).
Succinate <=> Fumarate. Quinone + Succinate <=> Hydroquinone + Fumarate (R02164, EC 1.3.5.1). Catalysed by succinate dehydrogenase (ubiquinone) cytochrome b560 subunit: SDHC (307195392).
Fumarate <=> (S)-Malate. (S)-Malate <=> Fumarate + H2O (R01082, EC 4.2.1.2). Catalysed by fumarate hydratase, class II: FH (307177826).
Crotonoyl-CoA <=> (S)-3-Hydroxybutanoyl-CoA. (S)-3-Hydroxybutanoyl-CoA <=> Crotonoyl-CoA + H2O (R03026, EC 4.2.1.17). Catalysed by enoyl-CoA hydratase: ECHS1; enoyl-CoA hydratase / 3-hydroxyacyl-CoA dehydrogenase / 3,2-trans-enoyl-CoA isomerase: EHHADH; enoyl-CoA hydratase / long-chain 3-hydroxyacyl-CoA dehydrogenase: HADHA.
(S)-3-Hydroxybutanoyl-CoA <=> Acetoacetyl-CoA. (S)-3-Hydroxybutanoyl-CoA + NAD+ <=> Acetoacetyl-CoA + NADH + H+ (R01975, EC 1.1.1.35). Catalysed by enoyl-CoA hydratase / 3-hydroxyacyl-CoA dehydrogenase / 3,2-trans-enoyl-CoA isomerase: EHHADH.
Pyruvate <=> Oxaloacetate. ATP + Pyruvate + HCO3- <=> ADP + Orthophosphate + Oxaloacetate (R00344, EC 6.4.1.1). Catalysed by pyruvate carboxylase: PC (307189980).
Oxaloacetate <=> (S)-Malate. (S)-Malate + NAD+ <=> Oxaloacetate + NADH + H+ (R00342, EC 1.1.1.37). Catalysed by malate dehydrogenase: MDH2 (307197774).
2-Oxoglutarate <=> Isocitrate. Isocitrate + NADP+ <=> 2-Oxoglutarate + CO2 + NADPH + H+ (R00267, EC 1.1.1.42). Catalysed by isocitrate dehydrogenase: IDH2 (307181705), IDH1 (307188010).
Isocitrate <=> cis-Aconitate. Isocitrate <=> cis-Aconitate + H2O (R01900, EC 4.2.1.3). Catalysed by aconitate hydratase: ACO1 (307189649), ACO2 (307194220).
cis-Aconitate <=> Citrate. Citrate <=> cis-Aconitate + H2O (R01325, EC 4.2.1.3). Catalysed by aconitate hydratase: ACO1, ACO2.
Citrate <=> Acetyl-CoA. ATP + Citrate + CoA <=> ADP + Orthophosphate + Acetyl-CoA + Oxaloacetate (R00352, EC 2.3.3.8). Catalysed by ATP citrate (pro-S)-lyase: ACLY (307177257).
Isocitrate <=> Oxalosuccinate. Isocitrate + NADP+ <=> Oxalosuccinate + NADPH + H+ (R01899, EC 1.1.1.42). Catalysed by isocitrate dehydrogenase: IDH2, IDH1.
Oxalosuccinate <=> 2-Oxoglutarate. Oxalosuccinate <=> 2-Oxoglutarate + CO2 (R00268, EC 1.1.1.42). Catalysed by isocitrate dehydrogenase: IDH2, IDH1.
2-Oxoglutarate <=> L-Glutamate. L-Glutamate + NADP+ + H2O <=> 2-Oxoglutarate + Ammonia + NADPH + H+ (R00248, EC 1.4.1.3). Catalysed by glutamate dehydrogenase (NAD(P)+): GLUD1 (307175352), ACYUVP_015725 (307190452).
3-Phospho-D-glyceroyl phosphate <=> D-Glyceraldehyde 3-phosphate. D-Glyceraldehyde 3-phosphate + Orthophosphate + NAD+ <=> 3-Phospho-D-glyceroyl phosphate + NADH + H+ (R01061, EC 1.2.1.12). Catalysed by glyceraldehyde 3-phosphate dehydrogenase (phosphorylating): GAPDH (307193862).
D-Glyceraldehyde 3-phosphate <=> Glycerone phosphate (R01015, EC 5.3.1.1). Catalysed by triosephosphate isomerase (TIM): TPI1 (307193874).
D-Glyceraldehyde 3-phosphate + Glycerone phosphate <=> D-Fructose 1,6-bisphosphate. D-Fructose 1,6-bisphosphate <=> Glycerone phosphate + D-Glyceraldehyde 3-phosphate (R01068, EC 4.1.2.13). Catalysed by fructose-bisphosphate aldolase, class I: ALDOC (307178127), ALDOB (307189380), ALDOA (307198276).
D-Erythrose 4-phosphate + Glycerone phosphate <=> Sedoheptulose 1,7-bisphosphate. Sedoheptulose 1,7-bisphosphate <=> Glycerone phosphate + D-Erythrose 4-phosphate (R01829, EC 4.1.2.13). Catalysed by fructose-bisphosphate aldolase, class I: ALDOC, ALDOB, ALDOA.
D-Ribose 5-phosphate <=> D-Ribulose 5-phosphate (R01056, EC 5.3.1.6). Catalysed by ribose 5-phosphate isomerase A: RPIA (307195947).
L-2-Aminoadipate <=> 2-Oxoadipate. L-2-Aminoadipate + 2-Oxoglutarate <=> 2-Oxoadipate + L-Glutamate (R01939, EC 2.6.1.39). Catalysed by kynurenine/2-aminoadipate aminotransferase: ACYUVP_014359 (307189086), ACYUVP_014361 (307189088).
L-Serine <=> Hydroxypyruvate. L-Serine + Glyoxylate <=> Hydroxypyruvate + Glycine (R00588, EC 2.6.1.45). Catalysed by alanine-glyoxylate transaminase / serine-glyoxylate transaminase / serine-pyruvate transaminase: AGXT (307187560).
Hydroxypyruvate <=> D-Glycerate. D-Glycerate + NAD+ <=> Hydroxypyruvate + NADH + H+ (R01388, EC 1.1.1.81). Catalysed by glyoxylate/hydroxypyruvate reductase: GRHPR (307189675).
D-Glycerate <=> 2-Phospho-D-glycerate. D-Glycerate + ATP <=> 2-Phospho-D-glycerate + ADP (R08572, EC 2.7.1.165). Catalysed by glycerate 2-kinase: GLYCTK (307193234).
5-Carboxy-2-pentenoyl-CoA <=> (3S)-3-Hydroxyadipyl-CoA. 5-Carboxy-2-pentenoyl-CoA + H2O <=> (3S)-3-Hydroxyadipyl-CoA (R06942, EC 4.2.1.17). Catalysed by enoyl-CoA hydratase: ECHS1; enoyl-CoA hydratase / 3-hydroxyacyl-CoA dehydrogenase / 3,2-trans-enoyl-CoA isomerase: EHHADH; enoyl-CoA hydratase / long-chain 3-hydroxyacyl-CoA dehydrogenase: HADHA.
(3S)-3-Hydroxyadipyl-CoA <=> 3-Oxoadipyl-CoA. (3S)-3-Hydroxyadipyl-CoA + NAD+ <=> 3-Oxoadipyl-CoA + NADH + H+ (R06941, EC 1.1.1.35). Catalysed by enoyl-CoA hydratase / 3-hydroxyacyl-CoA dehydrogenase / 3,2-trans-enoyl-CoA isomerase: EHHADH.
Oxaloacetate <=> L-Aspartate. L-Aspartate + 2-Oxoglutarate <=> Oxaloacetate + L-Glutamate (R00355, EC 2.6.1.1). Catalysed by aspartate aminotransferase, mitochondrial: GOT2 (307178256).
Acetate <=> Acetyl-CoA. ATP + Acetate + CoA <=> AMP + Diphosphate + Acetyl-CoA (R00235, EC 6.2.1.1). Catalysed by acetyl-CoA synthetase: ACSS1 (307198441), ACSS2 (307199031).
(2R)-3-Sulfolactate <=> 3-Sulfopyruvate. (2R)-3-Sulfolactate + NAD+ <=> 3-Sulfopyruvate + NADH + H+ (R07136, EC 1.1.1.37). Catalysed by malate dehydrogenase: MDH2.
Glycerone <=> Glycerone phosphate. ATP + Glycerone <=> ADP + Glycerone phosphate (R01011, EC 2.7.1.29). Catalysed by triose/dihydroxyacetone kinase / FAD-AMP lyase (cyclizing): TKFC (307189896).
D-Fructose 6-phosphate <=> D-Fructose 1,6-bisphosphate. ATP + D-Fructose 6-phosphate <=> ADP + D-Fructose 1,6-bisphosphate (R00756, EC 2.7.1.11). Catalysed by 6-phosphofructokinase 1: PFKP (307182629), PFKL (307187290), PFKM (307194040).
Acetaldehyde <=> Acetate. Acetaldehyde + NAD+ + H2O <=> Acetate + NADH + H+ (R00710, EC 1.2.1.3). Catalysed by aldehyde dehydrogenase family 9 member A1: ALDH9A1 (307190303).
Ethylene oxide <=> Ethylene glycol. Ethylene oxide + H2O <=> Ethylene glycol (R05842, EC 3.3.2.10). Catalysed by soluble epoxide hydrolase / lipid-phosphate phosphatase: EPHX2 (307188585).
Glycolate <=> Glyoxylate. Glycolate + NADP+ <=> Glyoxylate + NADPH + H+ (R00465, EC 1.1.1.79). Catalysed by glyoxylate/hydroxypyruvate reductase: GRHPR.
Succinate <=> Succinyl-CoA. ITP + Succinate + CoA <=> IDP + Orthophosphate + Succinyl-CoA (R00727, EC 6.2.1.4). Catalysed by succinyl-CoA synthetase alpha subunit: SUCLG1 (307196217); succinyl-CoA synthetase beta subunit: SUCLA2 (307176918), SUCLG2 (307193289).
Fumarate + Acetoacetate <=> 4-Fumarylacetoacetate. Acetoacetate + Fumarate <=> 4-Fumarylacetoacetate + H2O (R01364, EC 3.7.1.2). Catalysed by fumarylacetoacetase: FAH (307183111).
Pyruvate <=> Phosphoenolpyruvate. ATP + Pyruvate <=> ADP + Phosphoenolpyruvate (R00200, EC 2.7.1.40). Catalysed by pyruvate kinase: PKM (307181719).
Pyruvate <=> Acetyl-CoA. Pyruvate + CoA + NAD+ <=> Acetyl-CoA + CO2 + NADH + H+ (R00209, EC 1.2.1.104). Catalysed by pyruvate dehydrogenase E1 component subunit beta: PDHB (307193428); dihydrolipoyl dehydrogenase: ACYUVP_013346 (307188073), DLD (307191888).
L-Glutamate <=> 2-Oxoglutarate. L-Glutamate + NAD+ + H2O <=> 2-Oxoglutarate + Ammonia + NADH + H+ (R00243, EC 1.4.1.3). Catalysed by glutamate dehydrogenase (NAD(P)+): GLUD1, ACYUVP_015725.
2-Oxoglutarate <=> Succinyl-CoA. 2-Oxoglutarate + CoA + NAD+ <=> Succinyl-CoA + CO2 + NADH + H+ (R08549, EC 1.2.1.105). Catalysed by 2-oxoglutarate dehydrogenase E1 component: OGDHL (307175376), OGDH (307191357); dihydrolipoyl dehydrogenase: ACYUVP_013346, DLD; 2-oxoglutarate dehydrogenase E2 component (dihydrolipoamide succinyltransferase): DLST (307182606).
L-Glutamate <=> 4-Aminobutanoate. L-Glutamate <=> 4-Aminobutanoate + CO2 (R00261, EC 4.1.1.15). Catalysed by glutamate decarboxylase: GAD2 (307181999), GAD1 (307187911).
L-Glutamate <=> L-Glutamyl-tRNA(Glu). tRNA(Glu) + L-Glutamate + ATP <=> L-Glutamyl-tRNA(Glu) + Diphosphate + AMP (R05578, EC 6.1.1.17). Catalysed by glutamyl-tRNA synthetase: EARS2 (307197865); bifunctional glutamyl/prolyl-tRNA synthetase: EPRS1 (307182579).
Porphobilinogen <=> Hydroxymethylbilane. 4 Porphobilinogen + H2O <=> Hydroxymethylbilane + 4 Ammonia (R00084, EC 2.5.1.61). Catalysed by hydroxymethylbilane synthase: HMBS (307190565), ACYUVP_020679 (307195406).
Hydroxymethylbilane <=> Uroporphyrinogen III. Hydroxymethylbilane <=> Uroporphyrinogen III + H2O (R03165, EC 4.2.1.75). Catalysed by uroporphyrinogen-III synthase: UROS (307175061).
Isocitrate <=> 2-Oxoglutarate. Isocitrate + NAD+ <=> 2-Oxoglutarate + CO2 + NADH + H+ (R00709, EC 1.1.1.41). Catalysed by isocitrate dehydrogenase (NAD+): IDH3G (307180331), IDH3A (307181069), IDH3B (307197849).
D-Ribose 5-phosphate <=> 5-Phospho-alpha-D-ribose 1-diphosphate. ATP + D-Ribose 5-phosphate <=> AMP + 5-Phospho-alpha-D-ribose 1-diphosphate (R01049, EC 2.7.6.1). Catalysed by ribose-phosphate pyrophosphokinase: PRPS1 (307180414), PRPS2 (307180523), PRPS1L1 (307191598).
L-Pipecolate <=> (S)-2,3,4,5-Tetrahydropyridine-2-carboxylate. L-Pipecolate + Oxygen <=> (S)-2,3,4,5-Tetrahydropyridine-2-carboxylate + Hydrogen peroxide (R02204, EC 1.5.3.7). Catalysed by sarcosine oxidase / L-pipecolate oxidase: PIPOX (307177020).
2-Phospho-D-glycerate <=> 3-Phospho-D-glycerate (R01518, EC 5.4.2.11). Catalysed by 2,3-bisphosphoglycerate-dependent phosphoglycerate mutase: PGAM1 (307174898), PGAM2 (307191384); bisphosphoglycerate/phosphoglycerate mutase: BPGM (307192111).
4-Maleylacetoacetate <=> 4-Fumarylacetoacetate (R03181, EC 5.2.1.2). Catalysed by maleylacetoacetate isomerase: GSTZ1 (307182087).
3-Fumarylpyruvate <=> Fumarate + Pyruvate. 3-Fumarylpyruvate + H2O <=> Fumarate + Pyruvate (R01085, EC 3.7.1.5). Catalysed by acylpyruvate hydrolase: FAHD1 (307197670).
Gentisate aldehyde <=> 2,5-Dihydroxybenzoate. 2,5-Dihydroxybenzoate + Hydrogen peroxide <=> Gentisate aldehyde + Oxygen + H2O (R02657, EC 1.2.3.1). Catalysed by aldehyde oxidase: AOX1 (307187664), ACYUVP_012938 (307187665).
S-(Hydroxymethyl)glutathione <=> S-Formylglutathione. S-(Hydroxymethyl)glutathione + NAD+ <=> S-Formylglutathione + NADH + H+ (R06983, EC 1.1.1.284). Catalysed by S-(hydroxymethyl)glutathione dehydrogenase / alcohol dehydrogenase: ACYUVP_010667 (307185394), ACYUVP_016795 (307191522).
5-Methyltetrahydrofolate <=> 5,10-Methylenetetrahydrofolate. 5-Methyltetrahydrofolate + NADP+ <=> 5,10-Methylenetetrahydrofolate + NADPH + H+ (R01224, EC 1.5.1.53). Catalysed by methylenetetrahydrofolate reductase (NADPH): MTHFR (307187893).
D-Gluconic acid <=> 6-Phospho-D-gluconate. ATP + D-Gluconic acid <=> ADP + 6-Phospho-D-gluconate (R01737, EC 2.7.1.12). Catalysed by gluconokinase: IDNK (307189506).
3'-Phosphoadenylyl sulfate <=> Adenylyl sulfate. 3'-Phosphoadenylyl sulfate + H2O <=> Adenylyl sulfate + Orthophosphate (R00508, EC 3.1.3.7). Catalysed by 3'(2'), 5'-bisphosphate nucleotidase: BPNT1 (307187704); Golgi-resident PAP phosphatase: BPNT2 (307175886).
UDP-glucose <=> UDP-glucuronate. UDP-glucose + H2O + 2 NAD+ <=> UDP-glucuronate + 2 NADH + 2 H+ (R00286, EC 1.1.1.22). Catalysed by UDPglucose 6-dehydrogenase: UGDH (307185211).
O-Phospho-L-serine <=> L-Serine. O-Phospho-L-serine + H2O <=> L-Serine + Orthophosphate (R00582, EC 3.1.3.3). Catalysed by phosphoserine phosphatase: PSPH (307198642).
Ethanol <=> Acetaldehyde. Ethanol + NADP+ <=> Acetaldehyde + NADPH + H+ (R00746, EC 1.1.1.2). Catalysed by alcohol dehydrogenase (NADP+): AKR1A1 (307177099).
Ethanol <=> Acetaldehyde. Ethanol + NAD+ <=> Acetaldehyde + NADH + H+ (R00754, EC 1.1.1.1). Catalysed by S-(hydroxymethyl)glutathione dehydrogenase / alcohol dehydrogenase: ACYUVP_010667, ACYUVP_016795.
D-Fructose 1-phosphate <=> Glycerone phosphate. D-Fructose 1-phosphate <=> Glycerone phosphate + D-Glyceraldehyde (R02568, EC 4.1.2.13). Catalysed by fructose-bisphosphate aldolase, class I: ALDOC, ALDOB, ALDOA.
alpha-D-Glucose <=> beta-D-Glucose (R01602, EC 5.1.3.3). Catalysed by aldose 1-epimerase: GALM (307195884).
D-Glucono-1,5-lactone <=> D-Gluconic acid. D-Glucono-1,5-lactone + H2O <=> D-Gluconic acid (R01519, EC 3.1.1.17). Catalysed by gluconolactonase: RGN (307180480).
beta-D-Glucose <=> beta-D-Glucose 6-phosphate. ATP + beta-D-Glucose <=> ADP + beta-D-Glucose 6-phosphate (R01600, EC 2.7.1.1). Catalysed by hexokinase: HK1 (307175356), HKDC1 (307175357), HK3 (307183602), HK2 (307195949).
alpha-D-Glucose <=> alpha-D-Glucose 6-phosphate. ATP + alpha-D-Glucose <=> ADP + alpha-D-Glucose 6-phosphate (R01786, EC 2.7.1.1). Catalysed by hexokinase: HK1, HKDC1, HK3, HK2.
D-Glucose 1-phosphate <=> alpha-D-Glucose 6-phosphate (R00959, EC 5.4.2.2). Catalysed by phosphoglucomutase: PGM1 (307186822).
Benzoyl phosphate <=> Benzoate. Benzoyl phosphate + H2O <=> Benzoate + Orthophosphate (R01421, EC 3.6.1.7). Catalysed by acylphosphatase: ACYP2 (307196245).
Pyridoxal <=> 4-Pyridoxate. Pyridoxal + Oxygen + H2O <=> 4-Pyridoxate + Hydrogen peroxide (R01709, EC 1.2.3.1). Catalysed by aldehyde oxidase: AOX1, ACYUVP_012938.
(S)-Lactate <=> Pyruvate. (S)-Lactate + NAD+ <=> Pyruvate + NADH + H+ (R00703, EC 1.1.1.27). Catalysed by L-lactate dehydrogenase: ACYUVP_004143 (307178870), LDHA (307189791), LDHB (307193634), ACYUVP_020550 (307195277).
epsilon-Caprolactone <=> 6-Hydroxyhexanoic acid. epsilon-Caprolactone + H2O <=> 6-Hydroxyhexanoic acid (R03751, EC 3.1.1.17). Catalysed by gluconolactonase: RGN.
6-Hydroxyhexanoic acid <=> Adipate semialdehyde. 6-Hydroxyhexanoic acid + NADP+ <=> Adipate semialdehyde + NADPH + H+ (R05231, EC 1.1.1.2). Catalysed by alcohol dehydrogenase (NADP+): AKR1A1.
trans-3-Chloro-2-propene-1-ol <=> trans-3-Chloroallyl aldehyde. trans-3-Chloro-2-propene-1-ol + NAD+ <=> trans-3-Chloroallyl aldehyde + NADH + H+ (R05233, EC 1.1.1.1). Catalysed by S-(hydroxymethyl)glutathione dehydrogenase / alcohol dehydrogenase: ACYUVP_010667, ACYUVP_016795.
cis-3-Chloro-2-propene-1-ol <=> cis-3-Chloroallyl aldehyde. cis-3-Chloro-2-propene-1-ol + NAD+ <=> cis-3-Chloroallyl aldehyde + NADH + H+ (R05234, EC 1.1.1.1). Catalysed by S-(hydroxymethyl)glutathione dehydrogenase / alcohol dehydrogenase: ACYUVP_010667, ACYUVP_016795.
1-Hydroxymethylnaphthalene <=> 1-Naphthaldehyde. 1-Hydroxymethylnaphthalene + NAD+ <=> 1-Naphthaldehyde + NADH + H+ (R06917, EC 1.1.1.1). Catalysed by S-(hydroxymethyl)glutathione dehydrogenase / alcohol dehydrogenase: ACYUVP_010667, ACYUVP_016795.
(2-Naphthyl)methanol <=> 2-Naphthaldehyde. (2-Naphthyl)methanol + NAD+ <=> 2-Naphthaldehyde + NADH + H+ (R06927, EC 1.1.1.1). Catalysed by S-(hydroxymethyl)glutathione dehydrogenase / alcohol dehydrogenase: ACYUVP_010667, ACYUVP_016795.
2,4-Diamino-6-nitrotoluene <=> 4-Acetamido-2-amino-6-nitrotoluene. 2,4-Diamino-6-nitrotoluene + Acetyl-CoA <=> 4-Acetamido-2-amino-6-nitrotoluene + CoA (R08036, EC 2.3.1.5). Catalysed by arylamine N-acetyltransferase: ACYUVP_004869 (307179596).

## Other genes on the map
AMACR (307183804): alpha-methylacyl-CoA racemase [K01796; EC 5.1.99.4]

The pathway described above: Microbial metabolism in diverse environments - Stenella coeruleoalba (striped dolphin)
KEGG pathway scoo01120
Class: Pathway map

## Modules complete in this genome
Pentose phosphate pathway, non-oxidative phase, fructose-6P => ribose-5P (M00007)
